One subsystem of L_lactis_310 (DriesClose/Validation-PaRMMoSaHN), a genome-scale metabolic model of an organism or community that the file does not name: 63 reactions and 4 genes.

1. UTP:alpha-D-glucose-1-phosphate uridylyltransferase, EC 2.7.7.64, 2.7.7.9
   UTP + Glucose-1-phosphate <=> PPi + UDP-glucose  (cytosol)
   Genes: MAHDIM_07615
   MetaNetX MNXR100022

2. ATP:1,2-diacylglycerol 3-phosphotransferase, EC 2.7.1.107
   ATP + 1,2-Diacyl-sn-glycerol <=> ADP + 1,2-diacyl-sn-glycerol 3-phosphate  (cytosol)
   Genes: MAHDIM_02735
   KEGG R02240; MetaNetX MNXR107399

3. CTP:phosphatidate cytidyltransferase, EC 2.7.7.41
   CTP + 1,2-diacyl-sn-glycerol 3-phosphate <=> PPi + H+ + CDP-diacylglycerol  (cytosol)
   Genes: MAHDIM_12135
   KEGG R01799; MetaNetX MNXR107177

4. CDPdiacylglycerol:sn-glycerol-3-phosphate 3-phosphatidyltransferase, EC 2.7.8.5
   Glycerol-3-phosphate + CDP-diacylglycerol <=> CMP + Phosphatidylglycerophosphate  (cytosol)
   Genes: MAHDIM_11365
   KEGG R01801; MetaNetX MNXR107179

5. Phosphatidylglycerophosphate phosphohydrolase, EC 3.1.3.27
   H2O + Phosphatidylglycerophosphate => Phosphate + H+ + Phosphatidylglycerol  (cytosol)
   KEGG R02029; MetaNetX MNXR107281

6. Phosphatidylglycerol phosphate phosphatase (Ecoli), EC 3.1.3.27
   H2O + Phosphatidylglycerophosphate => Phosphate + H+ + Phospatidylglycerol (Ecoli)  (cytosol)

7. diacylglycerol kinase (n-C12:0), EC 2.7.1.107
   ATP + 1,2-Diacyl-sn-glycerol didodecanoyl => ADP + 1,2-didodecanoyl-sn-glycerol 3-phosphate  (cytosol)
   Genes: MAHDIM_02735

8. CDP-diacylglycerol synthetase (n-C12:0), EC 2.7.7.41
   CTP + 1,2-didodecanoyl-sn-glycerol 3-phosphate => PPi + H+ + CDP-1,2-didodecanoylglycerol  (cytosol)
   Genes: MAHDIM_12135

9. Phosphatidylglycerol synthase (n-C12:0), EC 2.7.8.5
   Glycerol-3-phosphate + CDP-1,2-didodecanoylglycerol => CMP + Phosphatidylglycerophosphate didodecanoyl  (cytosol)
   Genes: MAHDIM_11365

10. phosphatidylglycerol phosphate phosphatase (n-C14:0), EC 3.1.3.27
   H2O + Phosphatidylglycerophosphate didodecanoyl => Phosphate + H+ + Phosphatidylglycerol didodecanoyl  (cytosol)

11. diacylglycerol kinase (n-C14:0), EC 2.7.1.107
   ATP + 1,2-Diacyl-sn-glycerol ditetradecanoyl => ADP + 1,2-ditetradecanoyl-sn-glycerol 3-phosphate  (cytosol)
   Genes: MAHDIM_02735

12. CDP-diacylglycerol synthetase (n-C14:0), EC 2.7.7.41
   CTP + 1,2-ditetradecanoyl-sn-glycerol 3-phosphate => PPi + H+ + CDP-1,2-ditetradecanoylglycerol  (cytosol)
   Genes: MAHDIM_12135

13. Phosphatidylglycerol synthase (n-C14:0), EC 2.7.8.5
   Glycerol-3-phosphate + CDP-1,2-ditetradecanoylglycerol => CMP + Phosphatidylglycerophosphate ditetradecanoyl  (cytosol)
   Genes: MAHDIM_11365

14. phosphatidylglycerol phosphate phosphatase (n-C14:0), EC 3.1.3.27
   H2O + Phosphatidylglycerophosphate ditetradecanoyl => Phosphate + H+ + Phosphatidylglycerol ditetradecanoyl  (cytosol)

15. diacylglycerol kinase (n-C14:1), EC 2.7.1.107
   ATP + 1,2-Diacyl-sn-glycerol ditetradec-7-enoyl => ADP + 1,2-ditetradec-7-enoyl-sn-glycerol 3-phosphate  (cytosol)
   Genes: MAHDIM_02735

16. CDP-diacylglycerol synthetase (n-C14:1), EC 2.7.7.41
   CTP + 1,2-ditetradec-7-enoyl-sn-glycerol 3-phosphate => PPi + H+ + CDP-1,2-ditetradec-7-enoylglycerol  (cytosol)
   Genes: MAHDIM_12135

17. Phosphatidylglycerol synthase (n-C14:1), EC 2.7.8.5
   Glycerol-3-phosphate + CDP-1,2-ditetradec-7-enoylglycerol => CMP + Phosphatidylglycerophosphate ditetradec-7-enoyl  (cytosol)
   Genes: MAHDIM_11365

18. phosphatidylglycerol phosphate phosphatase (n-C14:1), EC 3.1.3.27
   H2O + Phosphatidylglycerophosphate ditetradec-7-enoyl => Phosphate + H+ + Phosphatidylglycerol ditetradec-7-enoyl  (cytosol)

19. diacylglycerol kinase (n-C16:0), EC 2.7.1.107
   ATP + 1,2-Diacyl-sn-glycerol dihexadecanoyl => ADP + 1,2-dihexadecanoyl-sn-glycerol 3-phosphate  (cytosol)
   Genes: MAHDIM_02735

20. CDP-diacylglycerol synthetase (n-C16:0), EC 2.7.7.41
   CTP + 1,2-dihexadecanoyl-sn-glycerol 3-phosphate => PPi + H+ + CDP-1,2-dihexadecanoylglycerol  (cytosol)
   Genes: MAHDIM_12135

21. Phosphatidylglycerol synthase (n-C16:0), EC 2.7.8.5
   Glycerol-3-phosphate + CDP-1,2-dihexadecanoylglycerol => CMP + Phosphatidylglycerophosphate dihexadecanoyl  (cytosol)
   Genes: MAHDIM_11365

22. phosphatidylglycerol phosphate phosphatase (n-C16:0), EC 3.1.3.27
   H2O + Phosphatidylglycerophosphate dihexadecanoyl => Phosphate + H+ + Phosphatidylglycerol dihexadecanoyl  (cytosol)

23. diacylglycerol kinase (n-C16:1), EC 2.7.1.107
   ATP + 1,2-Diacyl-sn-glycerol dihexadec-9-enoyl => ADP + 1,2-dihexadec-9-enoyl-sn-glycerol 3-phosphate  (cytosol)
   Genes: MAHDIM_02735

24. CDP-diacylglycerol synthetase (n-C16:1), EC 2.7.7.41
   CTP + 1,2-dihexadec-9-enoyl-sn-glycerol 3-phosphate => PPi + H+ + CDP-1,2-dihexadec-9-enoylglycerol  (cytosol)
   Genes: MAHDIM_12135

25. Phosphatidylglycerol synthase (n-C16:1), EC 2.7.8.5
   Glycerol-3-phosphate + CDP-1,2-dihexadec-9-enoylglycerol => CMP + Phosphatidylglycerophosphate dihexadec-9-enoyl  (cytosol)
   Genes: MAHDIM_11365

26. phosphatidylglycerol phosphate phosphatase (n-C16:1), EC 3.1.3.27
   H2O + Phosphatidylglycerophosphate dihexadec-9-enoyl => Phosphate + H+ + Phosphatidylglycerol dihexadec-9-enoyl  (cytosol)

27. diacylglycerol kinase (n-C18:0), EC 2.7.1.107
   ATP + 1,2-Diacyl-sn-glycerol dioctadecanoyl => ADP + 1,2-dioctadecanoyl-sn-glycerol 3-phosphate  (cytosol)
   Genes: MAHDIM_02735

28. CDP-diacylglycerol synthetase (n-C18:0), EC 2.7.7.41
   CTP + 1,2-dioctadecanoyl-sn-glycerol 3-phosphate => PPi + H+ + CDP-1,2-dioctadecanoylglycerol  (cytosol)
   Genes: MAHDIM_12135

29. Phosphatidylglycerol synthase (n-C18:0), EC 2.7.8.5
   Glycerol-3-phosphate + CDP-1,2-dioctadecanoylglycerol => CMP + Phosphatidylglycerophosphate dioctadecanoyl  (cytosol)
   Genes: MAHDIM_11365

30. phosphatidylglycerol phosphate phosphatase (n-C18:0), EC 3.1.3.27
   H2O + Phosphatidylglycerophosphate dioctadecanoyl => Phosphate + H+ + Phosphatidylglycerol dioctadecanoyl  (cytosol)

31. diacylglycerol kinase (n-C18:1), EC 2.7.1.107
   ATP + 1,2-Diacyl-sn-glycerol dioctadec-11-enoyl => ADP + 1,2-dioctadec-11-enoyl-sn-glycerol 3-phosphate  (cytosol)
   Genes: MAHDIM_02735

32. CDP-diacylglycerol synthetase (n-C18:1), EC 2.7.7.41
   CTP + 1,2-dioctadec-11-enoyl-sn-glycerol 3-phosphate => PPi + H+ + CDP-1,2-dioctadec-11-enoylglycerol  (cytosol)
   Genes: MAHDIM_12135

33. Phosphatidylglycerol synthase (n-C18:1), EC 2.7.8.5
   Glycerol-3-phosphate + CDP-1,2-dioctadec-11-enoylglycerol => CMP + Phosphatidylglycerophosphate dioctadec-11-enoyl  (cytosol)
   Genes: MAHDIM_11365

34. phosphatidylglycerol phosphate phosphatase (n-C18:1), EC 3.1.3.27
   H2O + Phosphatidylglycerophosphate dioctadec-11-enoyl => Phosphate + H+ + Phosphatidylglycerol dioctadec-11-enoyl  (cytosol)

35. isoheptadecanoyl-Diacylglycerol kinase, EC 2.7.1.107
   ATP + 1,2-Diisoheptadecanoyl-sn-glycerol => ADP + 1,2-diisoheptadecanoyl-sn-glycerol 3-phosphate  (cytosol)
   Genes: MAHDIM_02735

36. isoheptadecanoyl-phosphatidate cytidylyltransferase, EC 2.7.7.41
   CTP + 1,2-diisoheptadecanoyl-sn-glycerol 3-phosphate <=> PPi + H+ + CDP-1,2-diisoheptadecanoylglycerol  (cytosol)
   Genes: MAHDIM_12135

37. isoheptadecanoyl-CDPdiacylglycerol:sn-glycerol-3-phosphate 3-phosphatidyltransferase, EC 2.7.8.5
   Glycerol-3-phosphate + CDP-1,2-diisoheptadecanoylglycerol <=> CMP + Diisoheptadecanoylphosphatidylglycerophosphate  (cytosol)
   Genes: MAHDIM_11365

38. isoheptadecanoyl-Phosphatidylglycerophosphate phosphohydrolase, EC 3.1.3.27
   H2O + Diisoheptadecanoylphosphatidylglycerophosphate => Phosphate + H+ + Diisoheptadecanoylphosphatidylglycerol  (cytosol)

39. anteisoheptadecanoyl-Diacylglycerol kinase, EC 2.7.1.107
   ATP + 1,2-Dianteisoheptadecanoyl-sn-glycerol => ADP + 1,2-dianteisoheptadecanoyl-sn-glycerol 3-phosphate  (cytosol)
   Genes: MAHDIM_02735

40. anteisoheptadecanoyl-phosphatidate cytidylyltransferase, EC 2.7.7.41
   CTP + 1,2-dianteisoheptadecanoyl-sn-glycerol 3-phosphate <=> PPi + H+ + CDP-1,2-dianteisoheptadecanoylglycerol  (cytosol)
   Genes: MAHDIM_12135

41. anteisoheptadecanoyl-CDPdiacylglycerol:sn-glycerol-3-phosphate 3-phosphatidyltransferase, EC 2.7.8.5
   Glycerol-3-phosphate + CDP-1,2-dianteisoheptadecanoylglycerol <=> CMP + Dianteisoheptadecanoylphosphatidylglycerophosphate  (cytosol)
   Genes: MAHDIM_11365

42. anteisoheptadecanoyl-Phosphatidylglycerophosphate phosphohydrolase, EC 3.1.3.27
   H2O + Dianteisoheptadecanoylphosphatidylglycerophosphate => Phosphate + H+ + Dianteisoheptadecanoylphosphatidylglycerol  (cytosol)

43. isotetradecanoyl-Diacylglycerol kinase, EC 2.7.1.107
   ATP + 1,2-Diisotetradecanoyl-sn-glycerol => ADP + 1,2-diisotetradecanoyl-sn-glycerol 3-phosphate  (cytosol)
   Genes: MAHDIM_02735

44. isotetradecanoyl-phosphatidate cytidylyltransferase, EC 2.7.7.41
   CTP + 1,2-diisotetradecanoyl-sn-glycerol 3-phosphate <=> PPi + H+ + CDP-1,2-diisotetradecanoylglycerol  (cytosol)
   Genes: MAHDIM_12135

45. isotetradecanoyl-CDPdiacylglycerol:sn-glycerol-3-phosphate 3-phosphatidyltransferase, EC 2.7.8.5
   Glycerol-3-phosphate + CDP-1,2-diisotetradecanoylglycerol <=> CMP + Diisotetradecanoylphosphatidylglycerophosphate  (cytosol)
   Genes: MAHDIM_11365

46. isotetradecanoyl-Phosphatidylglycerophosphate phosphohydrolase, EC 3.1.3.27
   H2O + Diisotetradecanoylphosphatidylglycerophosphate => Phosphate + H+ + Diisotetradecanoylphosphatidylglycerol  (cytosol)

47. isopentadecanoyl-Diacylglycerol kinase, EC 2.7.1.107
   ATP + 1,2-Diisopentadecanoyl-sn-glycerol => ADP + 1,2-diisopentadecanoyl-sn-glycerol 3-phosphate  (cytosol)
   Genes: MAHDIM_02735

48. isopentadecanoyl-phosphatidate cytidylyltransferase, EC 2.7.7.41
   CTP + 1,2-diisopentadecanoyl-sn-glycerol 3-phosphate <=> PPi + H+ + CDP-1,2-diisopentadecanoylglycerol  (cytosol)
   Genes: MAHDIM_12135

49. isopentadecanoyl-CDPdiacylglycerol:sn-glycerol-3-phosphate 3-phosphatidyltransferase, EC 2.7.8.5
   Glycerol-3-phosphate + CDP-1,2-diisopentadecanoylglycerol <=> CMP + Diisopentadecanoylphosphatidylglycerophosphate  (cytosol)
   Genes: MAHDIM_11365

50. isopentadecanoyl-Phosphatidylglycerophosphate phosphohydrolase, EC 3.1.3.27
   H2O + Diisopentadecanoylphosphatidylglycerophosphate => Phosphate + H+ + Diisopentadecanoylphosphatidylglycerol  (cytosol)

51. anteisopentadecanoyl-Diacylglycerol kinase, EC 2.7.1.107
   ATP + 1,2-Dianteisopentadecanoyl-sn-glycerol => ADP + 1,2-dianteisopentadecanoyl-sn-glycerol 3-phosphate  (cytosol)
   Genes: MAHDIM_02735

52. anteisopentadecanoyl-phosphatidate cytidylyltransferase, EC 2.7.7.41
   CTP + 1,2-dianteisopentadecanoyl-sn-glycerol 3-phosphate <=> PPi + H+ + CDP-1,2-dianteisopentadecanoylglycerol  (cytosol)
   Genes: MAHDIM_12135

53. anteisopentadecanoyl-CDPdiacylglycerol:sn-glycerol-3-phosphate 3-phosphatidyltransferase, EC 2.7.8.5
   Glycerol-3-phosphate + CDP-1,2-dianteisopentadecanoylglycerol <=> CMP + Dianteisopentadecanoylphosphatidylglycerophosphate  (cytosol)
   Genes: MAHDIM_11365

54. anteisopentadecanoyl-Phosphatidylglycerophosphate phosphohydrolase, EC 3.1.3.27
   H2O + Dianteisopentadecanoylphosphatidylglycerophosphate => Phosphate + H+ + Dianteisopentadecanoylphosphatidylglycerol  (cytosol)

55. isohexadecanoyl-Diacylglycerol kinase, EC 2.7.1.107
   ATP + 1,2-Diisohexadecanoyl-sn-glycerol => ADP + 1,2-diisohexadecanoyl-sn-glycerol 3-phosphate  (cytosol)
   Genes: MAHDIM_02735

56. isohexadecanoyl-phosphatidate cytidylyltransferase, EC 2.7.7.41
   CTP + 1,2-diisohexadecanoyl-sn-glycerol 3-phosphate <=> PPi + H+ + CDP-1,2-diisohexadecanoylglycerol  (cytosol)
   Genes: MAHDIM_12135

57. isohexadecanoyl-CDPdiacylglycerol:sn-glycerol-3-phosphate 3-phosphatidyltransferase, EC 2.7.8.5
   Glycerol-3-phosphate + CDP-1,2-diisohexadecanoylglycerol <=> CMP + Diisohexadecanoylphosphatidylglycerophosphate  (cytosol)
   Genes: MAHDIM_11365

58. isohexadecanoyl-Phosphatidylglycerophosphate phosphohydrolase, EC 3.1.3.27
   H2O + Diisohexadecanoylphosphatidylglycerophosphate => Phosphate + H+ + Diisohexadecanoylphosphatidylglycerol  (cytosol)

59. CDP-2-O-(3'-hydroxy)geranyl-3-O-geranyl-sn-glycerol synthase, EC 2.7.7.41
   CTP + 2-O-(3’-hydroxy)geranyl-3-O-geranyl-sn-glycerol => PPi + CDP-2-O-(3’-hydroxy)geranyl-3-O-geranyl-sn-glycerol  (cytosol)
   Genes: MAHDIM_12135

60. PGP phosphatase, EC 3.1.3.27
   H2O + phosphatidylglycerolphosphate (1-oleoyl, 2-palmitoyl) => Phosphate + (2S)-2,3-dihydroxypropyl (2R)-2-(hexadecanoyloxy)-3-[(9Z)-octadec-9-enoyloxy]propyl phosphate  (cytosol)

61. phosphatidylglycerol phosphatase, EC 3.1.3.27
   H2O + phosphatidylglycerolphosphate (1,2-di-stearoyl) => Phosphate + phosphatidylglycerol (dioctadecanoyl, n-C18:0)  (cytosol)

62. phosphatidylglycerol phosphatase, EC 3.1.3.27
   H2O + 1,2-dipalmitoyl-phosphatidylglycerol-phosphate => Phosphate + (2R)-2,3-bis(hexadecanoyloxy)propyl (2S)-2,3-dihydroxypropyl phosphate  (cytosol)

63. phosphatidylglycerol phosphatase, EC 3.1.3.27
   H2O + Phosphatidylglycerophosphate (dihexadec-9-enoyl, n-C16:1) => Phosphate + phosphatidylglycerol (dihexadec-9-enoyl, n-C16:1)  (cytosol)

Subsystem: type I lipoteichoic acid biosynthesis (S. aureus)